Cofactor and Prosthetic Group Metabolism in an organism or community that the file does not name
Subsystem of model (cdalldorf/coralme), a genome-scale metabolic model of an organism or community that the file does not name. It holds 4 reactions and 12 genes.
The model file names no subsystems; reactions are grouped by the subsystem or pathway that their identifiers have in BiGG, VMH, KEGG or MetaCyc, so a group may be only a fragment of its pathway.

- Hydrogen peroxide + Reduced thioredoxin => 2 H2O + Oxidized thioredoxin in the cytosol. Hydrogen peroxide reductase (thioredoxin) (EC 1.11.1.15, 1.11.1.16), encoded by (G_PA14_51290 or G_PA14_53300 or G_PA14_01710 or G_PA14_18690 or G_PA14_31810) and (G_PA14_69200 or G_PA14_11340 or G_PA14_29280). MetaNetX MNXR104815.
- H2O + Thiamin monophosphate => Phosphate + Thiamin in the cytosol. THMPPi (EC 3.1.3.1, 3.6.1.-), encoded by G_PA14_65420 or G_PA14_21410.
- Phosphate + N Ribosylnicotinamide <=> H+ + Nicotinamide + Alpha-D-Ribose 1-phosphate in the cytosol. Purine-nucleoside phosphorylase (EC 3.2.2.1), encoded by G_PA14_01760.
- 2-Amino-4-hydroxy-6-(erythro-1,2,3-trihydroxypropyl)dihydropteridine triphosphate + 3 H2O => Dihydroneopterin + 2 H+ + 3 Phosphate in the cytosol. Alkaline phosphatase (Dihydroneopterin) (EC 3.1.3.1), encoded by G_PA14_21410 or G_PA14_13330.